Citric acid cycle in Bacteroides vulgatus CL09T03C04
Subsystem of AGORA2 Bacteroides vulgatus CL09T03C04, a genome-scale metabolic model of Bacteroides vulgatus CL09T03C04, version 2.01. It holds 17 reactions and 21 genes.

- Citrate <-> cis-Aconitate + H2O in the cytosol. aconitase (half-reaction A, Citrate hydro-lyase) (EC 4.2.1.3), encoded by unknown gene and (WP_005848996.1 or HMPREF1058_RS14325).
- cis-Aconitate + H2O <-> Isocitrate in the cytosol. aconitase (half-reaction B, Isocitrate hydro-lyase) (EC 4.2.1.3), encoded by unknown gene and (WP_005848996.1 or HMPREF1058_RS14325).
- Isocitrate + NAD+ <-> 2-Oxoglutarate + CO2 + NADH in the cytosol. isocitrate dehydrogenase NAD (EC 1.1.1.41), no gene assigned.
- Isocitrate + NADP+ <-> 2-Oxoglutarate + CO2 + NADPH in the cytosol. isocitrate dehydrogenase (NADP) (EC 1.1.1.42), no gene assigned.
- CO2 + Reduced ferredoxin + Succinyl-CoA <-> 2-Oxoglutarate + CoA + Oxidized ferredoxin + H+ in the cytosol. 2-oxoglutarate synthase (rev) (EC 1.2.7.3), encoded by (HMPREF1058_RS15605 or HMPREF1058_RS10080) or HMPREF1058_RS15595 or (HMPREF1058_RS15600 or HMPREF1058_RS10075).
- Citrate + CoA + H+ <-> Acetyl-CoA + H2O + Oxaloacetate in the cytosol. Oxaloacetate synthase, reversible (EC 2.3.3.1, 2.3.3.3, 4.1.3.7), encoded by HMPREF1058_RS14335 or (WP_005840837.1 or WP_005840844.1 or HMPREF1058_RS14545).
- L-malate + NAD+ <-> H+ + NADH + Oxaloacetate in the cytosol. Malate Dehydrogenase (EC 1.1.1.299, 1.1.1.37), encoded by (HMPREF1058_RS02165 or WP_005845592.1 or WP_005840814.1 or HMPREF1058_RS08250) or (HMPREF1058_RS08250 or WP_005840814.1 or WP_005845592.1 or HMPREF1058_RS02165).
- ITP(3-) + Oxaloacetate -> CO2 + IDP(3-) + Phosphoenolpyruvate in the cytosol. ITP oxaloacetate carboxy lyase adding ITP phosphoenolpyruvate forming, irreversible, encoded by WP_005847882.1 or HMPREF1058_RS18230.
- ATP + Oxaloacetate <-> ADP + CO2 + Phosphoenolpyruvate in the cytosol. phosphoenolpyruvate carboxykinase (EC 4.1.1.49), no gene assigned.
- FADH2 + Ubiquinone-8 <-> FAD + Ubiquinol-8 in the cytosol. succinate dehyrdogenase (EC 1.3.99.1), encoded by HMPREF1058_RS11655 and HMPREF1058_RS11650.
- Fumarate + Menaquinol 8 -> Menaquinone 8 + Succinate in the cytosol. fumarate reductase (EC 1.3.99.1), encoded by HMPREF1058_RS11650 or (HMPREF1058_RS11650 and HMPREF1058_RS11655).
- FAD + Succinate <-> FADH2 + Fumarate in the cytosol. succinate dehydrogenase (EC 1.3.5.2), encoded by HMPREF1058_RS11650 and HMPREF1058_RS11655 and unknown gene.
- 2-Demethylmenaquinol 8 + Fumarate -> 2-Demethylmenaquinone 8 + Succinate in the cytosol. fumarate reductase (EC 1.3.99.1), encoded by HMPREF1058_RS11650 or (HMPREF1058_RS11650 and HMPREF1058_RS11655).
- Ubiquinone-8 + Succinate -> Fumarate + Ubiquinol-8 in the cytosol. succinate dehydrogenase (irreversible) (EC 1.3.5.2), encoded by HMPREF1058_RS11650 or (HMPREF1058_RS11650 and HMPREF1058_RS11655).
- Fumarate + Ubiquinol-8 -> Ubiquinone-8 + Succinate in the cytosol. fumarate reductase (EC 1.3.99.1), no gene assigned.
- ATP + CoA + Succinate <-> ADP + phosphate + Succinyl-CoA in the cytosol. succinyl-CoA synthetase (ADP-forming) (EC 6.2.1.5), no gene assigned.
- Fumarate + H2O <-> L-malate in the cytosol. Fumarase (EC 4.2.1.2), encoded by HMPREF1058_RS13805 or WP_005839827.1.